One subsystem of Klebsiella_pneumoniae_subsp._pneumoniae_HS11286_Metacyc (JunGeng/Microbiota-D3), a genome-scale metabolic model of Klebsiella pneumoniae subsp. pneumoniae HS11286: 8 reactions and 4 genes.

- (R)-3-Hydroxydecanoyl-[acyl-carrier protein] → O-(S-2E-decenoylpantetheine-4'-phosphoryl)-L-serine residue + H2O in the system. (R)3-hydroxydecenoyl-[acp]-[acyl-carrier protein]hydro-lyase (trans-Delta2-decenoyl-[acyl-carrier-protein]-forming);(R)-3-hydroxydecanoyl-[acp] dehydratase;(3R)-3-hydroxydecanoyl-[acyl-carrier protein] dehydratase;3-hydroxydecanoyl-[acp] dehydrase;(3R)-3-hydroxydecanoyl-[acp] dehydratase;3-hydroxydecanoyl-[acyl-carrier-protein] dehydratase (EC 2.3.1.86, 2.3.1.85, 4.2.1.59), encoded by KPHS_09270 or KPHS_18620.
- HMA → (2E)-Tetradecenoyl-[acp] + H2O in the system. (3R)-3-hydroxymyristoyl-[acyl-carrier protein] dehydratase;(R)-3-hydroxymyristoyl-[acp] dehydratase;(R)3-hydroxymyristoyl-[acp]-[acyl-carrier protein]hydro-lyase (trans-tetradeca-2-enoyl-[acyl-carrier-protein]-forming) (EC 2.3.1.86, 2.3.1.85, 4.2.1.59), encoded by KPHS_09270.
- Acetoacetyl-ACP + NADPH + H+ → Beta-3-hydroxybutyryl-ACPs + NADP+ in the system. acetoacetyl-[acp] reductase;acetoacyl-[acp] reductase;acetoacetyl-[acyl-carrier-protein]:NADPH+ oxidoreductase;acetoacetyl-[acyl-carrier protein] reductase;3-oxoacyl-[acyl-carrier-protein] reductase (EC 2.3.1.86, 2.3.1.85, 1.1.1.100), encoded by KPHS_16560 or KPHS_19700.
- Beta-3-hydroxybutyryl-ACPs → Crotonyl-ACPs + H2O in the system. 3-hydroxyacyl-ACP dehydratase, mitochondrial;(3R)-3-hydroxybutanoyl-[acyl-carrier-protein] dehydrase;(R)-3-hydroxybutanoyl-[acyl-carrier protein] hydro-lyase;(R)-3-hydroxybutanoyl-[acp] dehydratase;(3R)-3-hydroxybutanoyl-[acyl-carrier protein] dehydratase (EC 2.3.1.86, 2.3.1.85, 4.2.1.59), encoded by KPHS_09270.
- 3-Hydroxy-octanoyl-ACPs → (2E)-Octenoyl-[acp] + H2O in the system. (R)3-hydroxyoctanoyl-[acp]-[acyl-carrier protein]hydro-lyase (trans-oct-2-enoyl-[acyl-carrier-protein]-forming);(3R)-3-hydroxyoctanoyl-[acyl-carrier protein] dehydratase;(R)-3-hydroxyoctanoyl-[acp]dehydratase;3-hydroxyoctanoyl-[acp] dehydratase;3-hydroxyoctanoyl-[acyl-carrier-protein] dehydratase (EC 2.3.1.86, 2.3.1.85, 4.2.1.59), encoded by KPHS_09270.
- D-3-Hydroxyhexanoyl-[acp] → (2E)-Hexenoyl-[acp] + H2O in the system. (R)-3-hydroxyhexanoyl-[acp] dehydratase;(3R)-3-hydroxyhexanoyl-[acyl-carrier protein] dehydratase;(R)3-hydroxyhexanoyl-[acp]-[acyl-carrier protein]hydro-lyase (trans-hex-2-enoyl-[acyl-carrier-protein]-forming) (EC 2.3.1.86, 2.3.1.85, 4.2.1.59), encoded by KPHS_09270.
- D-3-Hydroxydodecanoyl-[acp] → (2E)-Dodecenoyl-[acp] + H2O in the system. (3R)-3-hydroxydodecanoyl dehydratase;(R)-3-hydroxydodecanoyl-[acp] dehydratase;(3R)-3-hydroxydodecanoyl-[acyl-carrier protein] dehydratase;(R)3-hydroxydodecanoyl-[acp]-[acyl-carrier protein]hydro-lyase (trans-dodeca-2-enoyl-[acyl-carrier-protein]-forming) (EC 2.3.1.86, 2.3.1.85, 4.2.1.59), encoded by KPHS_09270.
- O-(S-3R-hydroxyhexadecanoylpantetheine-4'-phosphoryl)-L-serine residue → (2E)-Hexadecenoyl-[acp] + H2O in the system. (R)-3-hydroxypalmitoyl-ACP dehydratase;3-hydroxypalmitoyl-[acp] dehydratase;(3R)-3-hydroxypalmitoyl-[acyl-carrier protein] dehydratase (EC 2.3.1.86, 2.3.1.85, 4.2.1.59), encoded by KPHS_09270. PMID 4881058.

Genes: KPHS_09270, KPHS_18620, KPHS_16560, KPHS_19700

Subsystem: palmitate biosynthesis I (animals and fungi)